Cardiolipin Biosynthesis CL(i-12:0/i-13:0/i-20:0/a-17:0)[rac] (SMP0557784)

Organism: Bos taurus
Category: Metabolite Pathway / Metabolic
Propagated by homology from SMP0382416

Description
Cardiolipin (CL) is an important component of the inner mitochondrial membrane where it constitutes about 20% of the total lipid composition. It is essential for the optimal function of numerous enzymes that are involved in mitochondrial energy metabolism (Wikipedia). Cardiolipin biosynthesis occurs mainly in the mitochondria, but there also exists an alternative synthesis route for CDP-diacylglycerol that takes place in the endoplasmic reticulum. This second route may supplement this pathway. All membrane-localized enzymes are coloured dark green in the image. First, dihydroxyacetone phosphate (or glycerone phosphate) from glycolysis is used by the cytosolic enzyme glycerol-3-phosphate dehydrogenase [NAD(+)] to synthesize sn-glycerol 3-phosphate. Second, the mitochondrial outer membrane enzyme glycerol-3-phosphate acyltransferase esterifies an acyl-group to the sn-1 position of sn-glycerol 3-phosphate to form 1-acyl-sn-glycerol 3-phosphate (lysophosphatidic acid or LPA). Third, the enzyme 1-acyl-sn-glycerol-3-phosphate acyltransferase converts LPA into phosphatidic acid (PA or 1,2-diacyl-sn-glycerol 3-phosphate) by esterifying an acyl-group to the sn-2 position of the glycerol backbone. PA is then transferred to the inner mitochondrial membrane to continue cardiolipin synthesis. Fourth, magnesium-dependent phosphatidate cytidylyltransferase catalyzes the conversion of PA into CDP-diacylglycerol. Fifth, CDP-diacylglycerol--glycerol-3-phosphate 3-phosphatidyltransferase synthesizes phosphatidylglycerophosphate (PGP). Sixth, phosphatidylglycerophosphatase and protein-tyrosine phosphatase dephosphorylates PGP to form phosphatidylglycerol (PG). Last, cardiolipin synthase catalyzes the synthesis of cardiolipin by transferring a phosphatidyl group from a second CDP-diacylglycerol to PG. It requires a divalent metal cation cofactor.

Reactions among these elements
1. Dihydroxyacetone phosphate + NADH => Glycerol 3-phosphate + NAD; catalysed by Glycerol-3-phosphate dehydrogenase [NAD(+)], cytoplasmic (GPD1)
2. Isododecanoyl-CoA + Glycerol 3-phosphate => Coenzyme A + LysoPA(i-12:0/0:0); catalysed by Glycerol-3-phosphate acyltransferase
3. LysoPA(i-12:0/0:0) + Isotridecanoyl-CoA => PA(i-12:0/i-13:0) + Coenzyme A; catalysed by 1-Acyl-sn-glycerol-3-phosphate acyltransferase epsilon
4. Cytidine triphosphate + PA(i-12:0/i-13:0) => Pyrophosphate + CDP-DG(i-12:0/i-13:0); catalysed by Phosphatidate cytidylyltransferase 2
5. CDP-DG(i-12:0/i-13:0) + Glycerol 3-phosphate => PGP(i-12:0/i-13:0) + Cytidine monophosphate; catalysed by CDP-diacylglycerol--glycerol-3-phosphate 3-phosphatidyltransferase, mitochondrial

Proteins
Glycerol-3-phosphate dehydrogenase [NAD(+)], cytoplasmic (GPD1, Q5EA88); Glycerol-3-phosphate dehydrogenase [NAD(+)], cytoplasmic (GPD1, Q2HJE6); Phosphatidate cytidylyltransferase 2 (CDS2, A0JNC1); CDP-diacylglycerol--glycerol-3-phosphate 3-phosphatidyltransferase, mitochondrial (PGS1, Q2KJ28); Glycerol-3-phosphate acyltransferase; 1-Acyl-sn-glycerol-3-phosphate acyltransferase epsilon; Phosphatidylglycerophosphatase and protein-tyrosine phosphatase 1; Cardiolipin synthase

Genes in the diagram
GPAM, AGPAT4, PTPMT1, CRLS1

Metabolites
CDP-DG(i-12:0/i-13:0); CDP-DG(i-20:0/a-17:0); Coenzyme A; Cytidine monophosphate; Cytidine triphosphate; Dihydroxyacetone phosphate; Glycerol 3-phosphate; Hydrogen Ion; Isododecanoyl-CoA; Isotridecanoyl-CoA; LysoPA(i-12:0/0:0); NAD; NADH; PA(i-12:0/i-13:0); PG(16:0/16:0); PGP(i-12:0/i-13:0); Phosphate; Pyrophosphate; Water

References
PMID 16305752, PMID 16276094, PMID 19393038